Fructose and mannose metabolism - Buchnera aphidicola (Cinara tujafilina)
KEGG pathway baj00051
Organism: Buchnera aphidicola (Cinara tujafilina) (Prokaryotes > Bacteria > Enterobacteria > Buchnera)
Derived from the reference map by orthology, which does not show that the pathway is active here.
Only part of this genome's gene assignments is listed here.
Class: Metabolism > Carbohydrate metabolism

[Reactions]
  D-Fructose 6-phosphate => D-Fructose 1,6-bisphosphate. ATP + D-Fructose 6-phosphate <=> ADP + D-Fructose 1,6-bisphosphate (R00756, EC 2.7.1.11). Catalysed by 6-phosphofructokinase 1: pfkA (BCTU_197).
  D-Fructose 1,6-bisphosphate <=> D-Glyceraldehyde 3-phosphate. D-Fructose 1,6-bisphosphate <=> Glycerone phosphate + D-Glyceraldehyde 3-phosphate (R01068, EC 4.1.2.13). Catalysed by fructose-bisphosphate aldolase, class II: fba (BCTU_294).
  D-Glyceraldehyde 3-phosphate <=> Glycerone phosphate (R01015, EC 5.3.1.1). Catalysed by triosephosphate isomerase (TIM): tpiA (BCTU_198).
  D-Fructose 1-phosphate <=> Glycerone phosphate + D-Glyceraldehyde (R02568, EC 4.1.2.13). Catalysed by fructose-bisphosphate aldolase, class II: fba.
